Biosynthesis of steroids in an organism or community that the file does not name
Subsystem of fbc_iIA409_20Z (mishakula-group/Dechloromonas_agitata_GSM), a genome-scale metabolic model of an organism or community that the file does not name. It holds 4 reactions and 5 genes.
The model file names no subsystems; reactions are grouped by the subsystem or pathway that their identifiers have in BiGG, VMH, KEGG or MetaCyc, so a group may be only a fragment of its pathway.

- 4-(cytidine 5'-diphospho)-2-C-methyl-D-erythritol + ATP => 2-phospho-4-(cytidine 5'-diphospho)-2-C-methyl-D-erythritol + ADP + H+ in the cytosol. 4-diphosphocytidyl-2-C-methyl-d-erythritol kinase (EC 2.7.1.148), encoded by MEALZ_3370.
- D-glyceraldehyde 3-phosphate + H+ + pyruvate => CO2 + 1-deoxy-D-xylulose 5-phosphate in the cytosol. 1-deoxy-d-xylulose-5-phosphate synthase (EC 2.2.1.7), encoded by MEALZ_1323 or MEALZ_3091.
- 1-deoxy-D-xylulose 5-phosphate + H+ + NADPH => 2-C-methyl-D-erythritol-4-phosphate + NADP+ in the cytosol. 1-deoxy-d-xylulose 5-phosphate reductoisomerase (EC 1.1.1.267), encoded by MEALZ_2956.
- 2-C-methyl-D-erythritol-2,4-cyclodiphosphate + 2 a reduced ferredoxin => 2 an oxidized ferredoxin + 1-hydroxy-2-methyl-2-(E)-butenyl 4-diphosphate + H2O + 3 H+ in the cytosol. 4-hydroxy-3-methylbut-2-en-1-yl diphosphate synthase (EC 1.17.4.3), encoded by MEALZ_1706.

Genes: MEALZ_3370, MEALZ_2956, MEALZ_1323, MEALZ_3091, MEALZ_1706